Folate Metabolism in Bacillus subtilis subsp. subtilis str. 168
Subsystem of NeL1_transposed_filled_constrained (YahyaFarooqi/AntiGEM), a genome-scale metabolic model of Bacillus subtilis subsp. subtilis str. 168. It holds 8 reactions and 10 genes.
The model file names no subsystems; reactions are grouped by the subsystem or pathway that their identifiers have in BiGG, VMH, KEGG or MetaCyc, so a group may be only a fragment of its pathway.

reaction | equation | compartment | EC | gene rule | PMID
AKP1: Alkaline phosphatase  Dihydroneopterin | 2-Amino-4-hydroxy-6-(erythro-1,2,3-trihydroxypropyl)dihydropteridine triphosphate + 3 H2O -> Dihydroneopterin + 2 H+ + 3 Phosphate | cytosol | 3.1.3.1 | phoA or phoB | -
GCALDD: Glycolaldehyde dehydrogenase | Glycolaldehyde + H2O + NAD+ -> Glycolate + 2 H+ + NADH | cytosol | 1.2.1.21 | aldY or aldX or dhaS | -
HPPK: 2-amino-4-hydroxy-6-hydroxymethyldihydropteridine diphosphokinase | 2 Amino 4 hydroxy 6 hydroxymethyl 7 8 dihydropteridine + ATP -> 2 Amino 4 hydroxy 6 hydroxymethyl 7 8 dihydropteridine diphosphate + AMP + H+ | cytosol | - | folK | -
FOLD3: Dihydropteroate synthase | 2 Amino 4 hydroxy 6 hydroxymethyl 7 8 dihydropteridine diphosphate + 4-Aminobenzoate -> Dihydropteroate + Diphosphate | cytosol | 2.5.1.15 | folP | -
MTHFD: Methylenetetrahydrofolate dehydrogenase (NADP) | 5,10-Methylenetetrahydrofolate + NADP+ <-> 5,10-Methenyltetrahydrofolate + NADPH | cytosol | 1.5.1.5 | folD | -
MTHFC: Methenyltetrahydrofolate cyclohydrolase | H2O + 5,10-Methenyltetrahydrofolate <-> 10-Formyltetrahydrofolate + H+ | cytosol | 3.5.4.9, 1.5.1.15 | folD | -
FTHFD: Formyltetrahydrofolate deformylase | 10-Formyltetrahydrofolate + H2O -> Formate + H+ + 5,6,7,8-Tetrahydrofolate | cytosol | 3.5.1.10 | purU | -
MTHFR3: 5 10 methylenetetrahydrofolatereductase  NADPH | 2 H+ + 5,10-Methylenetetrahydrofolate + NADPH -> 5-Methyltetrahydrofolate + NADP+ | cytosol | 1.5.1.20 | samT | -

Genes: folP, phoA, phoB, aldY, aldX, dhaS, purU, folK, folD, samT